Two-component system - Providencia stuartii ATCC 33672
KEGG pathway psx02020
Organism: Providencia stuartii ATCC 33672 (Prokaryotes > Bacteria > Enterobacteria > Providencia)
Genes are placed on KEGG's reference pathway by orthology. The organism may not use every step.
Class: Environmental Information Processing > Signal transduction

Two-component signal transduction systems enable bacteria to sense, respond, and adapt to changes in their environment or in their intracellular state. Each two-component system consists of a sensor protein-histidine kinase (HK) and a response regulator (RR). In the prototypical two-component pathway, the sensor HK phosphorylates its own conserved His residue in response to a signal(s) in the environment. Subsequently, the phosphoryl group of HK is transferred onto a specific Asp residue on the RR. The activated RR can then effect changes in cellular physiology, often by regulating gene expression. Two-component pathways thus often enable cells to sense and respond to stimuli by inducing changes in transcription.

Interactions and regulation (reference wiring, genes placed by orthology):
Key: -> activation, -| inhibition, => induced expression, =| repressed expression, --- binding, -+- dissociation, ..> indirect effect, -/- lost interaction, ... state change.
Orthophosphate is linked to phoR (relation type not given)
phoR -> phoB (phosphorylation)
phoB => phoA
Nitrate/Nitrite is linked to narX (relation type not given)
narX -> DR96_1648 [narL] (phosphorylation)
DR96_1648 [narL] =| frdA; frdB; frdC; frdD
DR96_1648 [narL] => DR96_1651 [narG]; narH; narJ; narI; DR96_2483 [fdnG]/DR96_2484 [fdnG]; fdxH; DR96_2486 [fdnI]
Magnesium cation is linked to phoQ (relation type not given)
phoQ -> phoP (phosphorylation)
phoP => phoC
Polymyxin B is linked to phoQ (relation type not given)
Potassium cation is linked to envZ (relation type not given)
envZ -> ompR (phosphorylation)
ompR => DR96_2415 [ompF]
D-Glucose 6-phosphate is linked to uhpC (relation type not given)
DR96_3382 [narP] => DR96_2483 [fdnG]/DR96_2484 [fdnG]; fdxH; DR96_2486 [fdnI]
cpxA -> cpxR (phosphorylation)
D-Glucose is linked to the complex of rcsC + DR96_262 [rcsF] (relation type not given)
the complex of rcsC + DR96_262 [rcsF] -> DR96_3608 [rcsD] (phosphorylation)
DR96_3608 [rcsD] -> the complex of DR96_2514 [rcsA] + rcsB (phosphorylation)
DR96_3422 [baeS] -> DR96_3423 [baeR] (phosphorylation)
DR96_3423 [baeR] =| DR96_3419 [mdtA]; DR96_3420 [mdtB]; mdtC
L-Noradrenaline/L-Adrenaline -> qseC
qseC -> DR96_773 [qseB] (phosphorylation)
DR96_773 [qseB] => fliC1; fliA; motA; DR96_1762 [flhD]/DR96_2555 [flhD]; flhC/DR96_1761 [flhC]/DR96_3124 [flhC]
Potassium cation -> DR96_2196 [kdpD]
DR96_2196 [kdpD] -> kdpE (phosphorylation)
kdpE => kdpA; kdpB; kdpC
Ubiquinone/Menaquinone/2-Demethylmenaquinone -| arcB
arcB -> DR96_1796 [arcA] (phosphorylation)
DR96_3681 [tctE] -> DR96_3682 [tctD] (phosphorylation)
DR96_3682 [tctD] => DR96_3685 [tctA]; DR96_3684 [tctB]; DR96_3683 [tctC]
glnD -> glnB
glnB -> glnL
glnL -> ntrC (phosphorylation)
ntrC => glnA
Nitrogen is linked to glnL (relation type not given)
L-Noradrenaline/L-Adrenaline is linked to qseC (relation type not given)
qseC -> DR96_3786 [glrK] (indirect effect)
DR96_3786 [glrK] -> the complex of DR96_3784 [glrR] + rpoN (phosphorylation)
the complex of cheA + aer group (aer, tar, DR96_3449 [tsr], DR96_2090 [tar]) + DR96_2560 [cheW] -> cheY; DR96_2564 [cheB] (phosphorylation)
DR96_2564 [cheB] -| aer group (demethylation)
cheR -> aer group (methylation)
Citrate is linked to dpiB (relation type not given)
dpiB -> dpiA (phosphorylation)
dpiA => citC; citD; citE/DR96_1120 [citE]; citF; citX; citG
Tetrathionate is linked to DR96_2505 [ttrS] (relation type not given)
DR96_2505 [ttrS] -> DR96_2504 [ttrR] (phosphorylation)
DR96_2504 [ttrR] => DR96_2508 [ttrA]; DR96_2506 [ttrB]; DR96_2507 [ttrC]
Pyruvate -> DR96_729 [btsS]
DR96_729 [btsS] -> DR96_730 [btsR] (phosphorylation)
DR96_730 [btsR] => yjiY
flgM -| fliA

Genes:
phoR (DR96_1865): phosphate regulon sensor kinase PhoR [K07636; EC 2.7.13.3]
phoB (DR96_1864): phosphate regulon transcriptional regulatory protein PhoB [K07657]
phoA (DR96_1677): alkaline phosphatase [K01077; EC 3.1.3.1]
pstS (DR96_1343): phosphate ABC transporter, phosphate-binding protein PstS [K02040]
phoQ (DR96_3461): virulence sensor histidine kinase phoQ [K07637; EC 2.7.13.3]
phoP (DR96_3460): virulence transcriptional regulatory protein phoP [K07660]
phoC (DR96_2228): major phosphate-irrepressible acid phosphatase [K09474; EC 3.1.3.2]
envZ (DR96_1340): osmolarity sensor protein envZ [K07638; EC 2.7.13.3]
ompR (DR96_1339): transcriptional regulatory protein ompR [K07659]
DR96_2415: gram-negative porin family protein [K09476]
cpxA (DR96_1003): sensor protein CpxA [K07640; EC 2.7.13.3]
cpxR (DR96_1002): transcriptional regulatory protein CpxR [K07662]
DR96_3422: HAMP domain protein [K07642; EC 2.7.13.3]
DR96_3423: response regulator [K07664]
DR96_3419: efflux transporter, RND family, MFP subunit [K07799]
DR96_3420: acrB/AcrD/AcrF family protein [K07788]
mdtC (DR96_3421): multidrug resistance protein MdtC [K07789]
DR96_2783: beta-eliminating lyase family protein [K07806; EC 2.6.1.87]
qseC (DR96_772): sensor protein qseC [K07645; EC 2.7.13.3]
DR96_773: hypothetical protein [K07666]
DR96_1762: flagellar transcriptional activator family protein [K02403]
DR96_2555: flagellar transcriptional activator family protein [K02403]
DR96_1761: flagellar transcriptional activator family protein [K02402]
flhC (DR96_2556): flagellar transcriptional regulator FlhC [K02402]
DR96_3124: flagellar transcriptional activator family protein [K02402]
fliC1 (DR96_2620): flagellin 1 [K02406]
fliA (DR96_2621): RNA polymerase sigma factor for flagellar operon [K02405]
motA (DR96_2557): flagellar motor stator protein MotA [K02556]
DR96_2196: osmosensitive K+ channel His kinase sensor domain protein [K07646; EC 2.7.13.3]
kdpE (DR96_2195): KDP operon transcriptional regulatory protein kdpE [K07667]
kdpA (DR96_2199): K+-transporting ATPase, A subunit [K01546]
kdpB (DR96_2198): K+-transporting ATPase, B subunit [K01547; EC 7.2.2.6]
kdpC (DR96_2197): K+-transporting ATPase, C subunit [K01548]
arcB (DR96_450): aerobic respiration control sensor protein ArcB [K07648; EC 2.7.13.3]
DR96_1796: hypothetical protein [K07773]
DR96_3681: HAMP domain protein [K07649; EC 2.7.13.3]
DR96_3682: hypothetical protein [K07774]
DR96_3685: tripartite tricarboxylate transporter TctA family protein [K07793]
DR96_3684: tripartite tricarboxylate transporter TctB family protein [K07794]
DR96_3683: tripartite tricarboxylate transporter receptor family protein [K07795]
dnaA (DR96_1097): chromosomal replication initiator protein DnaA [K02313]
dpiB (DR96_2648): sensor histidine kinase DpiB [K07700; EC 2.7.13.3]
dpiA (DR96_2649): transcriptional regulatory protein DpiA [K07702]
citC (DR96_2647): [citrate (pro-3S)-lyase] ligase [K01910; EC 6.2.1.22]
citD (DR96_2646): citrate lyase acyl carrier protein [K01646]
DR96_1120: hpcH/HpaI aldolase/citrate lyase family protein [K01644; EC 4.1.3.34]
citE (DR96_2645): citrate (pro-3S)-lyase, beta subunit [K01644; EC 4.1.3.34]
citF (DR96_2644): citrate lyase, alpha subunit [K01643; EC 2.8.3.10]
citX (DR96_2643): holo-ACP synthase CitX [K05964; EC 2.7.7.61]
citG (DR96_2642): triphosphoribosyl-dephospho-CoA synthase CitG [K05966; EC 2.4.2.52]
dcuB (DR96_3616): anaerobic C4-dicarboxylate transporter dcuB [K07792]
maeA (DR96_2295): NAD-dependent malic enzyme [K00027; EC 1.1.1.38]
DR96_729: histidine kinase family protein [K27882; EC 2.7.13.3]
DR96_730: response regulator [K27883]
yjiY (DR96_168): inner membrane protein YjiY [K23676]
narX (DR96_1649): nitrate/nitrite sensor protein narX [K07673; EC 2.7.13.3]
DR96_1648: bacterial regulatory s, luxR family protein [K07684]
DR96_3382: bacterial regulatory s, luxR family protein [K07685]
DR96_1651: nitrate reductase, alpha subunit [K00370; EC 1.7.5.1, 1.7.99.-]
narH (DR96_1652): nitrate reductase, beta subunit [K00371; EC 1.7.5.1, 1.7.99.-]
narI (DR96_1654): respiratory nitrate reductase, gamma subunit [K00374; EC 1.7.5.1, 1.7.99.-]
narJ (DR96_1653): nitrate reductase molybdenum cofactor assembly chaperone [K00373]
DR96_2483: molybdopterin oxidoreductase Fe4S4 domain protein [K08348; EC 1.17.5.3]
DR96_2484: formate dehydrogenase, alpha subunit [K08348; EC 1.17.5.3]
fdxH (DR96_2485): formate dehydrogenase, beta subunit [K08349]
DR96_2486: formate dehydrogenase, gamma subunit [K08350]
frdA (DR96_545): fumarate reductase, flavoprotein subunit [K00244; EC 1.3.5.1]
frdB (DR96_546): fumarate reductase iron-sulfur subunit [K00245; EC 1.3.5.1]
frdC (DR96_547): fumarate reductase subunit C [K00246]
frdD (DR96_548): fumarate reductase subunit D [K00247]
uhpC (DR96_1549): regulatory protein uhpC [K07783]
uhpT (DR96_1239): hexose phosphate transport protein [K07784]
DR96_262: putative outer membrane lipoprotein [K06080]
rcsC (DR96_3610): sensor kinase protein RcsC [K07677; EC 2.7.13.3]
DR96_3608: histidine kinase-, DNA gyrase B-, and HSP90-like ATPase family protein [K07676; EC 2.7.13.3]
DR96_2514: bacterial regulatory s, luxR family protein [K07781]
rcsB (DR96_3609): capsular synthesis regulator component B [K07687]
DR96_2662: bacterial regulatory s, luxR family protein [K07689]
csrA (DR96_2073): carbon storage regulator [K03563]
DR96_1354: beta-lactamase family protein [K01467; EC 3.5.2.6]
DR96_2551: spore Coat Protein U domain protein [K27078]
DR96_2554: spore Coat Protein U domain protein [K27078]
DR96_143: hypothetical protein [K07346]
DR96_149: hypothetical protein [K07346]
DR96_1509: hypothetical protein [K07346]
DR96_1512: hypothetical protein [K07346]
DR96_1515: hypothetical protein [K07346]
DR96_2553: hypothetical protein [K07346]
DR96_2960: hypothetical protein [K07346]
DR96_3006: hypothetical protein [K07346]
DR96_3117: hypothetical protein [K07346]
DR96_3120: hypothetical protein [K07346]
DR96_3121: hypothetical protein [K07346]
fimC (DR96_650): chaperone protein fimC [K07346]
DR96_68: hypothetical protein [K07346]
DR96_69: hypothetical protein [K07346]
DR96_72: hypothetical protein [K07346]
DR96_1299: hypothetical protein [K07347]
DR96_142: hypothetical protein [K07347]
DR96_148: hypothetical protein [K07347]
DR96_1513: hypothetical protein [K07347]
DR96_1858: hypothetical protein [K07347]
DR96_2552: outer membrane usher family protein [K07347]
DR96_2961: hypothetical protein [K07347]
DR96_2992: hypothetical protein [K07347]
DR96_3005: hypothetical protein [K07347]
DR96_3122: hypothetical protein [K07347]
fimD (DR96_649): outer membrane usher protein fimD [K07347]
DR96_67: hypothetical protein [K07347]
glnD (DR96_294): protein-P-II uridylyltransferase [K00990; EC 2.7.7.59]
glnB (DR96_3782): nitrogen regulatory protein P-II 1 [K04751]
glnL (DR96_1357): nitrogen regulation protein NR [K07708; EC 2.7.13.3]
ntrC (DR96_1356): nitrogen regulation protein NR [K07712]
glnA (DR96_1358): glutamine synthetase, type I [K01915; EC 6.3.1.2]
dctA (DR96_2157): C4-dicarboxylate transport protein [K11103]
rpoN (DR96_473): RNA polymerase sigma-54 factor [K03092]
DR96_3786: putative sensor-like histidine kinase yfhK [K07711; EC 2.7.13.3]
DR96_3784: sigma-54 interaction domain protein [K07715]
cheR (DR96_2563): chemotaxis protein methyltransferase [K00575; EC 2.1.1.80]
tar (DR96_2561): methyl-accepting chemotaxis protein II [K05874]
DR96_3449: hypothetical protein [K05874]
DR96_2090: hypothetical protein [K05875]
tar (DR96_2562): methyl-accepting chemotaxis protein II [K05877]
aer (DR96_402): aerotaxis receptor [K03776]
DR96_2560: cheW-like domain protein [K03408]
cheA (DR96_2559): chemotaxis protein CheA [K03407; EC 2.7.13.3]
cheY (DR96_2565): chemotaxis protein CheY [K03413]
DR96_2564: cheB methylesterase family protein [K03412; EC 3.1.1.61, 3.5.1.44]
DR96_2505: his Kinase A domain protein [K13040; EC 2.7.13.3]
DR96_2504: bacterial regulatory s, luxR family protein [K13041]
DR96_2508: molybdopterin oxidoreductase Fe4S4 domain protein [K08357]
DR96_2506: 4Fe-4S dicluster domain protein [K08358]
DR96_2507: polysulfide reductase, NrfD family protein [K08359]
DR96_2140: ABC transporter family protein [K10004; EC 7.4.2.1]
DR96_2141: amino ABC transporter, permease , 3-TM region, His/Glu/Gln/Arg/opine family domain protein [K10002]
DR96_2142: amino ABC transporter, permease , 3-TM region, His/Glu/Gln/Arg/opine family domain protein [K10003]
DR96_2143: bacterial extracellular solute-binding s, 3 family protein [K10001]
DR96_1426: bacterial regulatory s, crp family protein [K10914]
DR96_3079: cyclic nucleotide-binding domain protein [K10914]
glsA (DR96_2026): glutaminase A [K01425; EC 3.5.1.2]
cydA (DR96_2213): cytochrome d ubiquinol oxidase subunit 1 [K00425; EC 7.1.1.7]
DR96_2890: bacterial Cytochrome Ubiquinol Oxidase family protein [K00425; EC 7.1.1.7]
cydB (DR96_2214): cytochrome d ubiquinol oxidase, subunit II [K00426; EC 7.1.1.7]
cydB (DR96_2889): cytochrome d ubiquinol oxidase, subunit II [K00426; EC 7.1.1.7]
DR96_2215: cyd operon protein YbgT [K00424; EC 7.1.1.7]
DR96_2389: type I secretion system ATPase family protein [K12530]
DR96_2388: type I secretion membrane fusion , HlyD family protein [K12532]
DR96_2387: type I secretion system ATPase family protein [K12531]
tolC (DR96_1410): outer membrane protein tolC [K12340]
tolC (DR96_388): outer membrane protein tolC [K12340]
DR96_1018: polysaccharide biosynthesis/export family protein [K01991]
wzb (DR96_1019): low molecular weight protein-tyrosine-phosphatase wzb [K25307; EC 3.1.3.48]
wzc (DR96_1020): tyrosine-protein kinase wzc [K16692; EC 2.7.10.3]
DR96_850: UDP-N-acetylglucosamine 2-epimerase [K01791; EC 5.1.3.14]
DR96_849: nucleotide sugar dehydrogenase family protein [K02472; EC 1.1.1.336]
celA1 (DR96_3573): endoglucanase 1 [K01179; EC 3.2.1.4]
DR96_1781: fecR family protein [K07165]
flgM (DR96_2574): flagellar biosynthesis anti-sigma factor FlgM [K02398]
